Transport in Homo sapiens (part 53 of 100)
Subsystem of ecModel (SysBioChalmers/EnzymeConstrained_humanModels), a genome-scale metabolic model of Homo sapiens. It holds 21240 reactions and 2308 genes.
The model file names no subsystems; reactions are grouped by the subsystem or pathway that their identifiers have in BiGG, VMH, KEGG or MetaCyc, so a group may be only a fragment of its pathway.

- pmet_HMR_6630 [cytosol] + 0.154321 prot_Q8TC12 [extracellular] => H+ [cytosol] + NADPH [cytosol] + retinal [cytosol]. (No1), encoded by RDH11.
- pmet_HMR_6630 [cytosol] + 1.10668e-06 prot_Q9BPW9 [extracellular] => H+ [cytosol] + NADPH [cytosol] + retinal [cytosol]. (No2), encoded by DHRS9.
- 0.154321 prot_Q8IZV5 [extracellular] + pmet_HMR_6630 [cytosol] => H+ [cytosol] + NADPH [cytosol] + retinal [cytosol]. (No3), encoded by RDH10.
- 1.10668e-06 prot_Q96NR8 [extracellular] + pmet_HMR_6630 [cytosol] => H+ [cytosol] + NADPH [cytosol] + retinal [cytosol]. (No4), encoded by RDH12.
- pmet_HMR_6630 [cytosol] + 0.154321 prot_O75911 [extracellular] => H+ [cytosol] + NADPH [cytosol] + retinal [cytosol]. (No5), encoded by DHRS3.
- 0.000981547 prot_O14756 [extracellular] + pmet_HMR_6631 [cytosol] => H+ [cytosol] + NADH [cytosol] + retinal [cytosol]. (No1), encoded by HSD17B6.
- pmet_HMR_6631 [cytosol] + 2.24014e-09 prot_Q92781 [extracellular] => H+ [cytosol] + NADH [cytosol] + retinal [cytosol]. (No2), encoded by RDH5.
- 0.00649773 prot_Q8IWW8 [extracellular] + pmet_HMR_6631 [cytosol] => H+ [cytosol] + NADH [cytosol] + retinal [cytosol]. (No3), encoded by ADHFE1.
- 0.0138889 prot_Q8N3Y7 [extracellular] + pmet_HMR_6631 [cytosol] => H+ [cytosol] + NADH [cytosol] + retinal [cytosol]. (No4), encoded by SDR16C5.
- 0.000387417 prot_P28332 [extracellular] + pmet_HMR_6631 [cytosol] => H+ [cytosol] + NADH [cytosol] + retinal [cytosol]. (No5), encoded by ADH6.
- 0.000387417 prot_P07327 [extracellular] + pmet_HMR_6631 [cytosol] => H+ [cytosol] + NADH [cytosol] + retinal [cytosol]. (No6), encoded by ADH1A.
- 0.000387417 prot_P40394 [extracellular] + pmet_HMR_6631 [cytosol] => H+ [cytosol] + NADH [cytosol] + retinal [cytosol]. (No7), encoded by ADH7.
- 0.000387417 prot_P00325 [extracellular] + pmet_HMR_6631 [cytosol] => H+ [cytosol] + NADH [cytosol] + retinal [cytosol]. (No8), encoded by ADH1B.
- 1.52877e-07 prot_P11766 [extracellular] + pmet_HMR_6631 [cytosol] => H+ [cytosol] + NADH [cytosol] + retinal [cytosol]. (No9), encoded by ADH5.
- 0.000387417 prot_P00326 [extracellular] + pmet_HMR_6631 [cytosol] => H+ [cytosol] + NADH [cytosol] + retinal [cytosol]. (No10), encoded by ADH1C.
- 0.154321 prot_Q8TC12 [extracellular] + pmet_HMR_6632 [endoplasmic reticulum] => H+ [endoplasmic reticulum] + NADPH [endoplasmic reticulum] + retinal [endoplasmic reticulum]. (No1), encoded by RDH11.
- 1.10668e-06 prot_Q9BPW9 [extracellular] + pmet_HMR_6632 [endoplasmic reticulum] => H+ [endoplasmic reticulum] + NADPH [endoplasmic reticulum] + retinal [endoplasmic reticulum]. (No2), encoded by DHRS9.
- 0.154321 prot_Q8IZV5 [extracellular] + pmet_HMR_6632 [endoplasmic reticulum] => H+ [endoplasmic reticulum] + NADPH [endoplasmic reticulum] + retinal [endoplasmic reticulum]. (No3), encoded by RDH10.
- 1.10668e-06 prot_Q96NR8 [extracellular] + pmet_HMR_6632 [endoplasmic reticulum] => H+ [endoplasmic reticulum] + NADPH [endoplasmic reticulum] + retinal [endoplasmic reticulum]. (No4), encoded by RDH12.
- 0.154321 prot_O75911 [extracellular] + pmet_HMR_6632 [endoplasmic reticulum] => H+ [endoplasmic reticulum] + NADPH [endoplasmic reticulum] + retinal [endoplasmic reticulum]. (No5), encoded by DHRS3.
- 0.000981547 prot_O14756 [extracellular] + pmet_HMR_6633 [endoplasmic reticulum] => H+ [endoplasmic reticulum] + NADH [endoplasmic reticulum] + retinal [endoplasmic reticulum]. (No1), encoded by HSD17B6.
- 2.24014e-09 prot_Q92781 [extracellular] + pmet_HMR_6633 [endoplasmic reticulum] => H+ [endoplasmic reticulum] + NADH [endoplasmic reticulum] + retinal [endoplasmic reticulum]. (No2), encoded by RDH5.
- 0.00649773 prot_Q8IWW8 [extracellular] + pmet_HMR_6633 [endoplasmic reticulum] => H+ [endoplasmic reticulum] + NADH [endoplasmic reticulum] + retinal [endoplasmic reticulum]. (No3), encoded by ADHFE1.
- 0.0138889 prot_Q8N3Y7 [extracellular] + pmet_HMR_6633 [endoplasmic reticulum] => H+ [endoplasmic reticulum] + NADH [endoplasmic reticulum] + retinal [endoplasmic reticulum]. (No4), encoded by SDR16C5.
- 0.000387417 prot_P28332 [extracellular] + pmet_HMR_6633 [endoplasmic reticulum] => H+ [endoplasmic reticulum] + NADH [endoplasmic reticulum] + retinal [endoplasmic reticulum]. (No5), encoded by ADH6.
- 0.000387417 prot_P07327 [extracellular] + pmet_HMR_6633 [endoplasmic reticulum] => H+ [endoplasmic reticulum] + NADH [endoplasmic reticulum] + retinal [endoplasmic reticulum]. (No6), encoded by ADH1A.
- 0.000387417 prot_P40394 [extracellular] + pmet_HMR_6633 [endoplasmic reticulum] => H+ [endoplasmic reticulum] + NADH [endoplasmic reticulum] + retinal [endoplasmic reticulum]. (No7), encoded by ADH7.
- 0.000387417 prot_P00325 [extracellular] + pmet_HMR_6633 [endoplasmic reticulum] => H+ [endoplasmic reticulum] + NADH [endoplasmic reticulum] + retinal [endoplasmic reticulum]. (No8), encoded by ADH1B.
- 1.52877e-07 prot_P11766 [extracellular] + pmet_HMR_6633 [endoplasmic reticulum] => H+ [endoplasmic reticulum] + NADH [endoplasmic reticulum] + retinal [endoplasmic reticulum]. (No9), encoded by ADH5.
- 0.000387417 prot_P00326 [extracellular] + pmet_HMR_6633 [endoplasmic reticulum] => H+ [endoplasmic reticulum] + NADH [endoplasmic reticulum] + retinal [endoplasmic reticulum]. (No10), encoded by ADH1C.
- 0.031746 prot_Q96PD7 [extracellular] + pmet_HMR_6635 [cytosol] => 1-lysolecithin pool [cytosol] + retinyl-ester [cytosol]. (No1), encoded by DGAT2.
- pmet_HMR_6635 [cytosol] + 1.41723e-07 prot_P50120 [extracellular] => 1-lysolecithin pool [cytosol] + retinyl-ester [cytosol]. (No2), encoded by RBP2.
- pmet_HMR_6635 [cytosol] + 1.41723e-07 prot_P09455 [extracellular] => 1-lysolecithin pool [cytosol] + retinyl-ester [cytosol]. (No3), encoded by RBP1.
- pmet_HMR_6635 [cytosol] + 6.87569e-06 prot_O95237 [extracellular] => 1-lysolecithin pool [cytosol] + retinyl-ester [cytosol]. (No4), encoded by LRAT.
- pmet_HMR_6635 [cytosol] + 5.79428e-08 prot_Q6E213 [extracellular] => 1-lysolecithin pool [cytosol] + retinyl-ester [cytosol]. (No5), encoded by AWAT2.
- 0.031746 prot_O75907 [extracellular] + pmet_HMR_6635 [cytosol] => 1-lysolecithin pool [cytosol] + retinyl-ester [cytosol]. (No6), encoded by DGAT1.
- pmet_HMR_6635 [cytosol] + 5.79428e-08 prot_Q58HT5 [extracellular] => 1-lysolecithin pool [cytosol] + retinyl-ester [cytosol]. (No7), encoded by AWAT1.
- 3.10945e-08 prot_P41247 [extracellular] + pmet_HMR_6636 [cytosol] => fatty acid-retinol pool [cytosol] + retinol [cytosol]. (No1), encoded by PNPLA4.
- 3.47222e-07 prot_Q05469 [extracellular] + pmet_HMR_6636 [cytosol] => fatty acid-retinol pool [cytosol] + retinol [cytosol]. (No2), encoded by LIPE.
- 3.10945e-08 prot_Q9NST1 [extracellular] + pmet_HMR_6636 [cytosol] => fatty acid-retinol pool [cytosol] + retinol [cytosol]. (No3), encoded by PNPLA3.
- 3.10945e-08 prot_Q9Y5X9 [extracellular] + pmet_HMR_6636 [cytosol] => fatty acid-retinol pool [cytosol] + retinol [cytosol]. (No4), encoded by LIPG.
- 3.10945e-08 prot_P22760 [extracellular] + pmet_HMR_6636 [cytosol] => fatty acid-retinol pool [cytosol] + retinol [cytosol]. (No5), encoded by AADAC.
- 4.2735e-08 prot_Q9Y4D2 [extracellular] + pmet_HMR_6636 [cytosol] => fatty acid-retinol pool [cytosol] + retinol [cytosol]. (No6), encoded by DAGLA.
- pmet_HMR_6636 [cytosol] + 4.2735e-08 prot_P02753 [extracellular] => fatty acid-retinol pool [cytosol] + retinol [cytosol]. (No7), encoded by RBP4.
- 4.2735e-08 prot_Q8NCG7 [extracellular] + pmet_HMR_6636 [cytosol] => fatty acid-retinol pool [cytosol] + retinol [cytosol]. (No8), encoded by DAGLB.
- 3.10945e-08 prot_P11150 [extracellular] + pmet_HMR_6636 [cytosol] => fatty acid-retinol pool [cytosol] + retinol [cytosol]. (No9), encoded by LIPC.
- 4.26694e-07 prot_Q6UWW8 [extracellular] + pmet_HMR_6636 [cytosol] => fatty acid-retinol pool [cytosol] + retinol [cytosol]. (No10), encoded by CES3.
- 4.26694e-07 prot_O00748 [extracellular] + pmet_HMR_6636 [cytosol] => fatty acid-retinol pool [cytosol] + retinol [cytosol]. (No11), encoded by CES2.
- 3.10945e-08 prot_P16233 [extracellular] + pmet_HMR_6636 [cytosol] => fatty acid-retinol pool [cytosol] + retinol [cytosol]. (No12), encoded by PNLIP.
- 3.10945e-08 prot_Q96AD5 [extracellular] + pmet_HMR_6636 [cytosol] => fatty acid-retinol pool [cytosol] + retinol [cytosol]. (No13), encoded by PNPLA2.
- 3.10945e-08 prot_P07098 [extracellular] + pmet_HMR_6636 [cytosol] => fatty acid-retinol pool [cytosol] + retinol [cytosol]. (No14), encoded by LIPF.
- 4.2735e-08 prot_P54315 [extracellular] + pmet_HMR_6636 [cytosol] => fatty acid-retinol pool [cytosol] + retinol [cytosol]. (No15), encoded by PNLIPRP1.
- 4.26694e-07 prot_P23141 [extracellular] + pmet_HMR_6636 [cytosol] => fatty acid-retinol pool [cytosol] + retinol [cytosol]. (No16), encoded by CES1.
- 3.10945e-08 prot_Q17RR3 [extracellular] + pmet_HMR_6636 [cytosol] => fatty acid-retinol pool [cytosol] + retinol [cytosol]. (No17), encoded by PNLIPRP3.
- 0.000406702 prot_O14756 [extracellular] + pmet_HMR_6638 [cytosol] => 11-cis-retinol [cytosol] + NAD+ [cytosol]. (No1), encoded by HSD17B6.
- 2.24014e-09 prot_Q92781 [extracellular] + pmet_HMR_6638 [cytosol] => 11-cis-retinol [cytosol] + NAD+ [cytosol]. (No2), encoded by RDH5.
- pmet_HMR_6638 [cytosol] + 5.44662e-07 prot_O75452 [extracellular] => 11-cis-retinol [cytosol] + NAD+ [cytosol]. (No3), encoded by RDH16.
- pmet_HMR_6638 [cytosol] + 0.000406702 prot_P12271 [extracellular] => 11-cis-retinol [cytosol] + NAD+ [cytosol]. (No4), encoded by RLBP1.
- 0.0138889 prot_Q8N3Y7 [extracellular] + pmet_HMR_6638 [cytosol] => 11-cis-retinol [cytosol] + NAD+ [cytosol]. (No5), encoded by SDR16C5.
- pmet_HMR_6638 [cytosol] + 5.44662e-07 prot_Q6PKH6 [extracellular] => 11-cis-retinol [cytosol] + NAD+ [cytosol]. (No6), encoded by DHRS4L2.
- 0.031746 prot_Q96PD7 [extracellular] + pmet_HMR_6639 [cytosol] => 11-cis-retinyl-palmitate [cytosol] + 1-lysolecithin pool [cytosol]. (No1), encoded by DGAT2.
- 1.41723e-07 prot_P50120 [extracellular] + pmet_HMR_6639 [cytosol] => 11-cis-retinyl-palmitate [cytosol] + 1-lysolecithin pool [cytosol]. (No2), encoded by RBP2.
- 1.41723e-07 prot_P09455 [extracellular] + pmet_HMR_6639 [cytosol] => 11-cis-retinyl-palmitate [cytosol] + 1-lysolecithin pool [cytosol]. (No3), encoded by RBP1.
- 6.87569e-06 prot_O95237 [extracellular] + pmet_HMR_6639 [cytosol] => 11-cis-retinyl-palmitate [cytosol] + 1-lysolecithin pool [cytosol]. (No4), encoded by LRAT.
- 5.79428e-08 prot_Q6E213 [extracellular] + pmet_HMR_6639 [cytosol] => 11-cis-retinyl-palmitate [cytosol] + 1-lysolecithin pool [cytosol]. (No5), encoded by AWAT2.
- 0.031746 prot_O75907 [extracellular] + pmet_HMR_6639 [cytosol] => 11-cis-retinyl-palmitate [cytosol] + 1-lysolecithin pool [cytosol]. (No6), encoded by DGAT1.
- 5.79428e-08 prot_Q58HT5 [extracellular] + pmet_HMR_6639 [cytosol] => 11-cis-retinyl-palmitate [cytosol] + 1-lysolecithin pool [cytosol]. (No7), encoded by AWAT1.
- 0.000406702 prot_O14756 [extracellular] + pmet_HMR_6644 [cytosol] => 9-cis-retinol [cytosol] + NAD+ [cytosol]. (No1), encoded by HSD17B6.
- 2.24014e-09 prot_Q92781 [extracellular] + pmet_HMR_6644 [cytosol] => 9-cis-retinol [cytosol] + NAD+ [cytosol]. (No2), encoded by RDH5.
- 5.44662e-07 prot_O75452 [extracellular] + pmet_HMR_6644 [cytosol] => 9-cis-retinol [cytosol] + NAD+ [cytosol]. (No3), encoded by RDH16.
- 0.000406702 prot_P12271 [extracellular] + pmet_HMR_6644 [cytosol] => 9-cis-retinol [cytosol] + NAD+ [cytosol]. (No4), encoded by RLBP1.
- 0.0138889 prot_Q8N3Y7 [extracellular] + pmet_HMR_6644 [cytosol] => 9-cis-retinol [cytosol] + NAD+ [cytosol]. (No5), encoded by SDR16C5.
- 5.44662e-07 prot_Q6PKH6 [extracellular] + pmet_HMR_6644 [cytosol] => 9-cis-retinol [cytosol] + NAD+ [cytosol]. (No6), encoded by DHRS4L2.
- pmet_HMR_6646 [cytosol] + 0.00396825 prot_O94788 [extracellular] => H+ [cytosol] + NADH [cytosol] + retinoate [cytosol]. (No1), encoded by ALDH1A2.
- pmet_HMR_6646 [cytosol] + 1.39587e-06 prot_P00352 [extracellular] => H+ [cytosol] + NADH [cytosol] + retinoate [cytosol]. (No2), encoded by ALDH1A1.
- 0.00396825 prot_O94788 [extracellular] + pmet_HMR_6647 [endoplasmic reticulum] => H+ [endoplasmic reticulum] + NADH [endoplasmic reticulum] + retinoate [endoplasmic reticulum]. (No1), encoded by ALDH1A2.
- 1.39587e-06 prot_P00352 [extracellular] + pmet_HMR_6647 [endoplasmic reticulum] => H+ [endoplasmic reticulum] + NADH [endoplasmic reticulum] + retinoate [endoplasmic reticulum]. (No2), encoded by ALDH1A1.
- 8.41751e-05 prot_O94788 [extracellular] + pmet_HMR_6652 [endoplasmic reticulum] => 9-cis-retinoate [endoplasmic reticulum] + H+ [endoplasmic reticulum] + NADH [endoplasmic reticulum]. (No1), encoded by ALDH1A2.
- 8.41751e-05 prot_P00352 [extracellular] + pmet_HMR_6652 [endoplasmic reticulum] => 9-cis-retinoate [endoplasmic reticulum] + H+ [endoplasmic reticulum] + NADH [endoplasmic reticulum]. (No2), encoded by ALDH1A1.
- 2.17865e-05 prot_P10635 [extracellular] + pmet_HMR_6657 [cytosol] => 18-hydroxy-all-trans-retinoate [cytosol] + H2O [cytosol] + NADP+ [cytosol]. (No1), encoded by CYP2D6.
- 2.17865e-05 prot_P20815 [extracellular] + pmet_HMR_6657 [cytosol] => 18-hydroxy-all-trans-retinoate [cytosol] + H2O [cytosol] + NADP+ [cytosol]. (No2), encoded by CYP3A5.
- 2.17865e-05 prot_P33260 [extracellular] + pmet_HMR_6657 [cytosol] => 18-hydroxy-all-trans-retinoate [cytosol] + H2O [cytosol] + NADP+ [cytosol]. (No3), encoded by CYP2C18.
- 1.17702e-05 prot_P05181 [extracellular] + pmet_HMR_6657 [cytosol] => 18-hydroxy-all-trans-retinoate [cytosol] + H2O [cytosol] + NADP+ [cytosol]. (No4), encoded by CYP2E1.
- 2.17865e-05 prot_P51589 [extracellular] + pmet_HMR_6657 [cytosol] => 18-hydroxy-all-trans-retinoate [cytosol] + H2O [cytosol] + NADP+ [cytosol]. (No5), encoded by CYP2J2.
- 5.31632e-06 prot_P11511 [extracellular] + pmet_HMR_6657 [cytosol] => 18-hydroxy-all-trans-retinoate [cytosol] + H2O [cytosol] + NADP+ [cytosol]. (No6), encoded by CYP19A1.
- 2.17865e-05 prot_Q16678 [extracellular] + pmet_HMR_6657 [cytosol] => 18-hydroxy-all-trans-retinoate [cytosol] + H2O [cytosol] + NADP+ [cytosol]. (No7), encoded by CYP1B1.
- 1.17702e-05 prot_P11712 [extracellular] + pmet_HMR_6657 [cytosol] => 18-hydroxy-all-trans-retinoate [cytosol] + H2O [cytosol] + NADP+ [cytosol]. (No8), encoded by CYP2C9.
- 2.17865e-05 prot_P10632 [extracellular] + pmet_HMR_6657 [cytosol] => 18-hydroxy-all-trans-retinoate [cytosol] + H2O [cytosol] + NADP+ [cytosol]. (No9), encoded by CYP2C8.
- 2.17865e-05 prot_P04798 [extracellular] + pmet_HMR_6657 [cytosol] => 18-hydroxy-all-trans-retinoate [cytosol] + H2O [cytosol] + NADP+ [cytosol]. (No10), encoded by CYP1A1.
- 2.17865e-05 prot_P05177 [extracellular] + pmet_HMR_6657 [cytosol] => 18-hydroxy-all-trans-retinoate [cytosol] + H2O [cytosol] + NADP+ [cytosol]. (No11), encoded by CYP1A2.
- 2.17865e-05 prot_P13584 [extracellular] + pmet_HMR_6657 [cytosol] => 18-hydroxy-all-trans-retinoate [cytosol] + H2O [cytosol] + NADP+ [cytosol]. (No12), encoded by CYP4B1.
- 2.17865e-05 prot_Q7Z449 [extracellular] + pmet_HMR_6657 [cytosol] => 18-hydroxy-all-trans-retinoate [cytosol] + H2O [cytosol] + NADP+ [cytosol]. (No13), encoded by CYP2U1.
- 2.17865e-05 prot_P08684 [extracellular] + pmet_HMR_6657 [cytosol] => 18-hydroxy-all-trans-retinoate [cytosol] + H2O [cytosol] + NADP+ [cytosol]. (No14), encoded by CYP3A4.
- 2.17865e-05 prot_P24462 [extracellular] + pmet_HMR_6657 [cytosol] => 18-hydroxy-all-trans-retinoate [cytosol] + H2O [cytosol] + NADP+ [cytosol]. (No15), encoded by CYP3A7.
- 2.17865e-05 prot_Q96SQ9 [extracellular] + pmet_HMR_6657 [cytosol] => 18-hydroxy-all-trans-retinoate [cytosol] + H2O [cytosol] + NADP+ [cytosol]. (No16), encoded by CYP2S1.
- 0.000606502 prot_Q9HBI6 [extracellular] + pmet_HMR_6657 [cytosol] => 18-hydroxy-all-trans-retinoate [cytosol] + H2O [cytosol] + NADP+ [cytosol]. (No17), encoded by CYP4F11.
- 2.17865e-05 prot_Q86W10 [extracellular] + pmet_HMR_6657 [cytosol] => 18-hydroxy-all-trans-retinoate [cytosol] + H2O [cytosol] + NADP+ [cytosol]. (No18), encoded by CYP4Z1.
- 2.17865e-05 prot_Q9HCS2 [extracellular] + pmet_HMR_6657 [cytosol] => 18-hydroxy-all-trans-retinoate [cytosol] + H2O [cytosol] + NADP+ [cytosol]. (No19), encoded by CYP4F12.
- 2.17865e-05 prot_Q8N118 [extracellular] + pmet_HMR_6657 [cytosol] => 18-hydroxy-all-trans-retinoate [cytosol] + H2O [cytosol] + NADP+ [cytosol]. (No20), encoded by CYP4X1.
- 2.17865e-05 prot_P98187 [extracellular] + pmet_HMR_6657 [cytosol] => 18-hydroxy-all-trans-retinoate [cytosol] + H2O [cytosol] + NADP+ [cytosol]. (No21), encoded by CYP4F8.
- 1.17702e-05 prot_P20813 [extracellular] + pmet_HMR_6657 [cytosol] => 18-hydroxy-all-trans-retinoate [cytosol] + H2O [cytosol] + NADP+ [cytosol]. (No22), encoded by CYP2B6.
- 2.17865e-05 prot_P24903 [extracellular] + pmet_HMR_6657 [cytosol] => 18-hydroxy-all-trans-retinoate [cytosol] + H2O [cytosol] + NADP+ [cytosol]. (No23), encoded by CYP2F1.
- 2.17865e-05 prot_Q16696 [extracellular] + pmet_HMR_6657 [cytosol] => 18-hydroxy-all-trans-retinoate [cytosol] + H2O [cytosol] + NADP+ [cytosol]. (No24), encoded by CYP2A13.
- 2.17865e-05 prot_P20853 [extracellular] + pmet_HMR_6657 [cytosol] => 18-hydroxy-all-trans-retinoate [cytosol] + H2O [cytosol] + NADP+ [cytosol]. (No25), encoded by CYP2A7.
- 1.17702e-05 prot_P11509 [extracellular] + pmet_HMR_6657 [cytosol] => 18-hydroxy-all-trans-retinoate [cytosol] + H2O [cytosol] + NADP+ [cytosol]. (No26), encoded by CYP2A6.
- 2.17865e-05 prot_P10635 [extracellular] + pmet_HMR_6658 [endoplasmic reticulum] => 18-hydroxy-all-trans-retinoate [endoplasmic reticulum] + H2O [endoplasmic reticulum] + NADP+ [endoplasmic reticulum]. (No1), encoded by CYP2D6.
- 2.17865e-05 prot_P20815 [extracellular] + pmet_HMR_6658 [endoplasmic reticulum] => 18-hydroxy-all-trans-retinoate [endoplasmic reticulum] + H2O [endoplasmic reticulum] + NADP+ [endoplasmic reticulum]. (No2), encoded by CYP3A5.
- 2.17865e-05 prot_P33260 [extracellular] + pmet_HMR_6658 [endoplasmic reticulum] => 18-hydroxy-all-trans-retinoate [endoplasmic reticulum] + H2O [endoplasmic reticulum] + NADP+ [endoplasmic reticulum]. (No3), encoded by CYP2C18.
- 1.17702e-05 prot_P05181 [extracellular] + pmet_HMR_6658 [endoplasmic reticulum] => 18-hydroxy-all-trans-retinoate [endoplasmic reticulum] + H2O [endoplasmic reticulum] + NADP+ [endoplasmic reticulum]. (No4), encoded by CYP2E1.
- 2.17865e-05 prot_P51589 [extracellular] + pmet_HMR_6658 [endoplasmic reticulum] => 18-hydroxy-all-trans-retinoate [endoplasmic reticulum] + H2O [endoplasmic reticulum] + NADP+ [endoplasmic reticulum]. (No5), encoded by CYP2J2.
- 5.31632e-06 prot_P11511 [extracellular] + pmet_HMR_6658 [endoplasmic reticulum] => 18-hydroxy-all-trans-retinoate [endoplasmic reticulum] + H2O [endoplasmic reticulum] + NADP+ [endoplasmic reticulum]. (No6), encoded by CYP19A1.
- 2.17865e-05 prot_Q16678 [extracellular] + pmet_HMR_6658 [endoplasmic reticulum] => 18-hydroxy-all-trans-retinoate [endoplasmic reticulum] + H2O [endoplasmic reticulum] + NADP+ [endoplasmic reticulum]. (No7), encoded by CYP1B1.
- 1.17702e-05 prot_P11712 [extracellular] + pmet_HMR_6658 [endoplasmic reticulum] => 18-hydroxy-all-trans-retinoate [endoplasmic reticulum] + H2O [endoplasmic reticulum] + NADP+ [endoplasmic reticulum]. (No8), encoded by CYP2C9.
- 2.17865e-05 prot_P10632 [extracellular] + pmet_HMR_6658 [endoplasmic reticulum] => 18-hydroxy-all-trans-retinoate [endoplasmic reticulum] + H2O [endoplasmic reticulum] + NADP+ [endoplasmic reticulum]. (No9), encoded by CYP2C8.
- 2.17865e-05 prot_P04798 [extracellular] + pmet_HMR_6658 [endoplasmic reticulum] => 18-hydroxy-all-trans-retinoate [endoplasmic reticulum] + H2O [endoplasmic reticulum] + NADP+ [endoplasmic reticulum]. (No10), encoded by CYP1A1.
- 2.17865e-05 prot_P05177 [extracellular] + pmet_HMR_6658 [endoplasmic reticulum] => 18-hydroxy-all-trans-retinoate [endoplasmic reticulum] + H2O [endoplasmic reticulum] + NADP+ [endoplasmic reticulum]. (No11), encoded by CYP1A2.
- 2.17865e-05 prot_P13584 [extracellular] + pmet_HMR_6658 [endoplasmic reticulum] => 18-hydroxy-all-trans-retinoate [endoplasmic reticulum] + H2O [endoplasmic reticulum] + NADP+ [endoplasmic reticulum]. (No12), encoded by CYP4B1.
- 2.17865e-05 prot_Q7Z449 [extracellular] + pmet_HMR_6658 [endoplasmic reticulum] => 18-hydroxy-all-trans-retinoate [endoplasmic reticulum] + H2O [endoplasmic reticulum] + NADP+ [endoplasmic reticulum]. (No13), encoded by CYP2U1.
- 2.17865e-05 prot_P08684 [extracellular] + pmet_HMR_6658 [endoplasmic reticulum] => 18-hydroxy-all-trans-retinoate [endoplasmic reticulum] + H2O [endoplasmic reticulum] + NADP+ [endoplasmic reticulum]. (No14), encoded by CYP3A4.
- 2.17865e-05 prot_P24462 [extracellular] + pmet_HMR_6658 [endoplasmic reticulum] => 18-hydroxy-all-trans-retinoate [endoplasmic reticulum] + H2O [endoplasmic reticulum] + NADP+ [endoplasmic reticulum]. (No15), encoded by CYP3A7.
- 2.17865e-05 prot_Q96SQ9 [extracellular] + pmet_HMR_6658 [endoplasmic reticulum] => 18-hydroxy-all-trans-retinoate [endoplasmic reticulum] + H2O [endoplasmic reticulum] + NADP+ [endoplasmic reticulum]. (No16), encoded by CYP2S1.
- 0.000606502 prot_Q9HBI6 [extracellular] + pmet_HMR_6658 [endoplasmic reticulum] => 18-hydroxy-all-trans-retinoate [endoplasmic reticulum] + H2O [endoplasmic reticulum] + NADP+ [endoplasmic reticulum]. (No17), encoded by CYP4F11.
- 2.17865e-05 prot_Q86W10 [extracellular] + pmet_HMR_6658 [endoplasmic reticulum] => 18-hydroxy-all-trans-retinoate [endoplasmic reticulum] + H2O [endoplasmic reticulum] + NADP+ [endoplasmic reticulum]. (No18), encoded by CYP4Z1.
- 2.17865e-05 prot_Q9HCS2 [extracellular] + pmet_HMR_6658 [endoplasmic reticulum] => 18-hydroxy-all-trans-retinoate [endoplasmic reticulum] + H2O [endoplasmic reticulum] + NADP+ [endoplasmic reticulum]. (No19), encoded by CYP4F12.
- 2.17865e-05 prot_Q8N118 [extracellular] + pmet_HMR_6658 [endoplasmic reticulum] => 18-hydroxy-all-trans-retinoate [endoplasmic reticulum] + H2O [endoplasmic reticulum] + NADP+ [endoplasmic reticulum]. (No20), encoded by CYP4X1.
- 2.17865e-05 prot_P98187 [extracellular] + pmet_HMR_6658 [endoplasmic reticulum] => 18-hydroxy-all-trans-retinoate [endoplasmic reticulum] + H2O [endoplasmic reticulum] + NADP+ [endoplasmic reticulum]. (No21), encoded by CYP4F8.
- 1.17702e-05 prot_P20813 [extracellular] + pmet_HMR_6658 [endoplasmic reticulum] => 18-hydroxy-all-trans-retinoate [endoplasmic reticulum] + H2O [endoplasmic reticulum] + NADP+ [endoplasmic reticulum]. (No22), encoded by CYP2B6.
- 2.17865e-05 prot_P24903 [extracellular] + pmet_HMR_6658 [endoplasmic reticulum] => 18-hydroxy-all-trans-retinoate [endoplasmic reticulum] + H2O [endoplasmic reticulum] + NADP+ [endoplasmic reticulum]. (No23), encoded by CYP2F1.
- 2.17865e-05 prot_Q16696 [extracellular] + pmet_HMR_6658 [endoplasmic reticulum] => 18-hydroxy-all-trans-retinoate [endoplasmic reticulum] + H2O [endoplasmic reticulum] + NADP+ [endoplasmic reticulum]. (No24), encoded by CYP2A13.
- 2.17865e-05 prot_P20853 [extracellular] + pmet_HMR_6658 [endoplasmic reticulum] => 18-hydroxy-all-trans-retinoate [endoplasmic reticulum] + H2O [endoplasmic reticulum] + NADP+ [endoplasmic reticulum]. (No25), encoded by CYP2A7.
- 1.17702e-05 prot_P11509 [extracellular] + pmet_HMR_6658 [endoplasmic reticulum] => 18-hydroxy-all-trans-retinoate [endoplasmic reticulum] + H2O [endoplasmic reticulum] + NADP+ [endoplasmic reticulum]. (No26), encoded by CYP2A6.
- 1.93992e-07 prot_Q6UWM9 [extracellular] + pmet_HMR_6668 [cytosol] => 4-oxo-9-cis-retinoyl-beta-glucuronide [cytosol] + UDP [cytosol]. (No1), encoded by UGT2A3.
- 1.93992e-07 prot_Q9BY64 [extracellular] + pmet_HMR_6668 [cytosol] => 4-oxo-9-cis-retinoyl-beta-glucuronide [cytosol] + UDP [cytosol]. (No2), encoded by UGT2B28.
- 1.93992e-07 prot_Q6NUS8 [extracellular] + pmet_HMR_6668 [cytosol] => 4-oxo-9-cis-retinoyl-beta-glucuronide [cytosol] + UDP [cytosol]. (No3), encoded by UGT3A1.
- 1.93992e-07 prot_Q3SY77 [extracellular] + pmet_HMR_6668 [cytosol] => 4-oxo-9-cis-retinoyl-beta-glucuronide [cytosol] + UDP [cytosol]. (No4), encoded by UGT3A2.
- 1.93992e-07 prot_P16662 [extracellular] + pmet_HMR_6668 [cytosol] => 4-oxo-9-cis-retinoyl-beta-glucuronide [cytosol] + UDP [cytosol]. (No5), encoded by UGT2B7.
- 1.93992e-07 prot_P54855 [extracellular] + pmet_HMR_6668 [cytosol] => 4-oxo-9-cis-retinoyl-beta-glucuronide [cytosol] + UDP [cytosol]. (No6), encoded by UGT2B15.
- 1.93992e-07 prot_O75795 [extracellular] + pmet_HMR_6668 [cytosol] => 4-oxo-9-cis-retinoyl-beta-glucuronide [cytosol] + UDP [cytosol]. (No7), encoded by UGT2B17.
- 1.93992e-07 prot_O75310 [extracellular] + pmet_HMR_6668 [cytosol] => 4-oxo-9-cis-retinoyl-beta-glucuronide [cytosol] + UDP [cytosol]. (No8), encoded by UGT2B11.
- 1.93992e-07 prot_Q6UWM9 [extracellular] + pmet_HMR_6669 [endoplasmic reticulum] => 4-oxo-9-cis-retinoyl-beta-glucuronide [endoplasmic reticulum] + UDP [endoplasmic reticulum]. (No1), encoded by UGT2A3.
- 1.93992e-07 prot_Q9BY64 [extracellular] + pmet_HMR_6669 [endoplasmic reticulum] => 4-oxo-9-cis-retinoyl-beta-glucuronide [endoplasmic reticulum] + UDP [endoplasmic reticulum]. (No2), encoded by UGT2B28.
- 1.93992e-07 prot_Q6NUS8 [extracellular] + pmet_HMR_6669 [endoplasmic reticulum] => 4-oxo-9-cis-retinoyl-beta-glucuronide [endoplasmic reticulum] + UDP [endoplasmic reticulum]. (No3), encoded by UGT3A1.
- 1.93992e-07 prot_Q3SY77 [extracellular] + pmet_HMR_6669 [endoplasmic reticulum] => 4-oxo-9-cis-retinoyl-beta-glucuronide [endoplasmic reticulum] + UDP [endoplasmic reticulum]. (No4), encoded by UGT3A2.
- 1.93992e-07 prot_P16662 [extracellular] + pmet_HMR_6669 [endoplasmic reticulum] => 4-oxo-9-cis-retinoyl-beta-glucuronide [endoplasmic reticulum] + UDP [endoplasmic reticulum]. (No5), encoded by UGT2B7.
- 1.93992e-07 prot_P54855 [extracellular] + pmet_HMR_6669 [endoplasmic reticulum] => 4-oxo-9-cis-retinoyl-beta-glucuronide [endoplasmic reticulum] + UDP [endoplasmic reticulum]. (No6), encoded by UGT2B15.
- 1.93992e-07 prot_O75795 [extracellular] + pmet_HMR_6669 [endoplasmic reticulum] => 4-oxo-9-cis-retinoyl-beta-glucuronide [endoplasmic reticulum] + UDP [endoplasmic reticulum]. (No7), encoded by UGT2B17.
- 1.93992e-07 prot_O75310 [extracellular] + pmet_HMR_6669 [endoplasmic reticulum] => 4-oxo-9-cis-retinoyl-beta-glucuronide [endoplasmic reticulum] + UDP [endoplasmic reticulum]. (No8), encoded by UGT2B11.
- 0.000301932 prot_Q96PD7 [extracellular] + pmet_HMR_6671 [cytosol] => 11-cis-retinyl-palmitate [cytosol] + CoA [cytosol]. (No1), encoded by DGAT2.
- 6.87569e-06 prot_O95237 [extracellular] + pmet_HMR_6671 [cytosol] => 11-cis-retinyl-palmitate [cytosol] + CoA [cytosol]. (No2), encoded by LRAT.
- 5.79428e-08 prot_Q6E213 [extracellular] + pmet_HMR_6671 [cytosol] => 11-cis-retinyl-palmitate [cytosol] + CoA [cytosol]. (No3), encoded by AWAT2.
- 0.000301932 prot_O75907 [extracellular] + pmet_HMR_6671 [cytosol] => 11-cis-retinyl-palmitate [cytosol] + CoA [cytosol]. (No4), encoded by DGAT1.
- 5.79428e-08 prot_Q58HT5 [extracellular] + pmet_HMR_6671 [cytosol] => 11-cis-retinyl-palmitate [cytosol] + CoA [cytosol]. (No5), encoded by AWAT1.
- 8.41751e-05 prot_O94788 [extracellular] + pmet_HMR_6674 [endoplasmic reticulum] => H+ [endoplasmic reticulum] + NADH [endoplasmic reticulum] + retinoate [endoplasmic reticulum]. (No1), encoded by ALDH1A2.
- 8.41751e-05 prot_P00352 [extracellular] + pmet_HMR_6674 [endoplasmic reticulum] => H+ [endoplasmic reticulum] + NADH [endoplasmic reticulum] + retinoate [endoplasmic reticulum]. (No2), encoded by ALDH1A1.
- 8.41751e-05 prot_O94788 [extracellular] + pmet_HMR_6675 [cytosol] => 13-cis-retinoate [cytosol] + H+ [cytosol] + NADH [cytosol]. (No1), encoded by ALDH1A2.
- 8.41751e-05 prot_P00352 [extracellular] + pmet_HMR_6675 [cytosol] => 13-cis-retinoate [cytosol] + H+ [cytosol] + NADH [cytosol]. (No2), encoded by ALDH1A1.
- 8.41751e-05 prot_O94788 [extracellular] + pmet_HMR_6676 [endoplasmic reticulum] => 13-cis-retinoate [endoplasmic reticulum] + H+ [endoplasmic reticulum] + NADH [endoplasmic reticulum]. (No1), encoded by ALDH1A2.
- 8.41751e-05 prot_P00352 [extracellular] + pmet_HMR_6676 [endoplasmic reticulum] => 13-cis-retinoate [endoplasmic reticulum] + H+ [endoplasmic reticulum] + NADH [endoplasmic reticulum]. (No2), encoded by ALDH1A1.
- 1.93992e-07 prot_Q6UWM9 [extracellular] + pmet_HMR_6679 [cytosol] => 13-cis-retinoyl-glucuronide [cytosol] + UDP [cytosol]. (No1), encoded by UGT2A3.
- 1.93992e-07 prot_Q9BY64 [extracellular] + pmet_HMR_6679 [cytosol] => 13-cis-retinoyl-glucuronide [cytosol] + UDP [cytosol]. (No2), encoded by UGT2B28.
- 1.93992e-07 prot_Q6NUS8 [extracellular] + pmet_HMR_6679 [cytosol] => 13-cis-retinoyl-glucuronide [cytosol] + UDP [cytosol]. (No3), encoded by UGT3A1.
- 1.93992e-07 prot_Q3SY77 [extracellular] + pmet_HMR_6679 [cytosol] => 13-cis-retinoyl-glucuronide [cytosol] + UDP [cytosol]. (No4), encoded by UGT3A2.
- 1.93992e-07 prot_P16662 [extracellular] + pmet_HMR_6679 [cytosol] => 13-cis-retinoyl-glucuronide [cytosol] + UDP [cytosol]. (No5), encoded by UGT2B7.
- 1.93992e-07 prot_P54855 [extracellular] + pmet_HMR_6679 [cytosol] => 13-cis-retinoyl-glucuronide [cytosol] + UDP [cytosol]. (No6), encoded by UGT2B15.
- 1.93992e-07 prot_O75795 [extracellular] + pmet_HMR_6679 [cytosol] => 13-cis-retinoyl-glucuronide [cytosol] + UDP [cytosol]. (No7), encoded by UGT2B17.
- 1.93992e-07 prot_O75310 [extracellular] + pmet_HMR_6679 [cytosol] => 13-cis-retinoyl-glucuronide [cytosol] + UDP [cytosol]. (No8), encoded by UGT2B11.
- 1.93992e-07 prot_Q6UWM9 [extracellular] + pmet_HMR_6680 [endoplasmic reticulum] => 13-cis-retinoyl-beta-D-glucuronide [endoplasmic reticulum] + UDP [endoplasmic reticulum]. (No1), encoded by UGT2A3.
- 1.93992e-07 prot_Q9BY64 [extracellular] + pmet_HMR_6680 [endoplasmic reticulum] => 13-cis-retinoyl-beta-D-glucuronide [endoplasmic reticulum] + UDP [endoplasmic reticulum]. (No2), encoded by UGT2B28.
- 1.93992e-07 prot_Q6NUS8 [extracellular] + pmet_HMR_6680 [endoplasmic reticulum] => 13-cis-retinoyl-beta-D-glucuronide [endoplasmic reticulum] + UDP [endoplasmic reticulum]. (No3), encoded by UGT3A1.
- 1.93992e-07 prot_Q3SY77 [extracellular] + pmet_HMR_6680 [endoplasmic reticulum] => 13-cis-retinoyl-beta-D-glucuronide [endoplasmic reticulum] + UDP [endoplasmic reticulum]. (No4), encoded by UGT3A2.
- 1.93992e-07 prot_P16662 [extracellular] + pmet_HMR_6680 [endoplasmic reticulum] => 13-cis-retinoyl-beta-D-glucuronide [endoplasmic reticulum] + UDP [endoplasmic reticulum]. (No5), encoded by UGT2B7.
- 1.93992e-07 prot_P54855 [extracellular] + pmet_HMR_6680 [endoplasmic reticulum] => 13-cis-retinoyl-beta-D-glucuronide [endoplasmic reticulum] + UDP [endoplasmic reticulum]. (No6), encoded by UGT2B15.
- 1.93992e-07 prot_O75795 [extracellular] + pmet_HMR_6680 [endoplasmic reticulum] => 13-cis-retinoyl-beta-D-glucuronide [endoplasmic reticulum] + UDP [endoplasmic reticulum]. (No7), encoded by UGT2B17.
- 1.93992e-07 prot_O75310 [extracellular] + pmet_HMR_6680 [endoplasmic reticulum] => 13-cis-retinoyl-beta-D-glucuronide [endoplasmic reticulum] + UDP [endoplasmic reticulum]. (No8), encoded by UGT2B11.
- 4.78927e-05 prot_O14756 [extracellular] + pmet_HMR_8709 [cytosol] => 11-cis-retinol [cytosol] + NADP+ [cytosol]. (No1), encoded by HSD17B6.
- 2.24014e-09 prot_Q92781 [extracellular] + pmet_HMR_8709 [cytosol] => 11-cis-retinol [cytosol] + NADP+ [cytosol]. (No2), encoded by RDH5.
- 1.55183e-06 prot_O75452 [extracellular] + pmet_HMR_8709 [cytosol] => 11-cis-retinol [cytosol] + NADP+ [cytosol]. (No3), encoded by RDH16.
- 4.78927e-05 prot_P12271 [extracellular] + pmet_HMR_8709 [cytosol] => 11-cis-retinol [cytosol] + NADP+ [cytosol]. (No4), encoded by RLBP1.
- 0.0138889 prot_Q8N3Y7 [extracellular] + pmet_HMR_8709 [cytosol] => 11-cis-retinol [cytosol] + NADP+ [cytosol]. (No5), encoded by SDR16C5.
- 1.55183e-06 prot_Q6PKH6 [extracellular] + pmet_HMR_8709 [cytosol] => 11-cis-retinol [cytosol] + NADP+ [cytosol]. (No6), encoded by DHRS4L2.
- 9.61169e-07 prot_P15309 [extracellular] + pmet_HMR_6507 [cytosol] => Pi [cytosol] + riboflavin [cytosol]. (No1), encoded by ACP3.
- 1.15741e-06 prot_P13686 [extracellular] + pmet_HMR_6507 [cytosol] => Pi [cytosol] + riboflavin [cytosol]. (No2), encoded by ACP5.
- 1.15741e-06 prot_Q9BZG2 [extracellular] + pmet_HMR_6507 [cytosol] => Pi [cytosol] + riboflavin [cytosol]. (No3), encoded by ACP4.
- 1.07666e-06 prot_P24666 [extracellular] + pmet_HMR_6507 [cytosol] => Pi [cytosol] + riboflavin [cytosol]. (No4), encoded by ACP1.
- 0.000337929 prot_Q8TE99 [extracellular] + pmet_HMR_6507 [cytosol] => Pi [cytosol] + riboflavin [cytosol]. (No5), encoded by PXYLP1.
- 1.15741e-06 prot_Q9NPH0 [extracellular] + pmet_HMR_6507 [cytosol] => Pi [cytosol] + riboflavin [cytosol]. (No6), encoded by ACP6.
- 1.15741e-06 prot_Q6ZNF0 [extracellular] + pmet_HMR_6507 [cytosol] => Pi [cytosol] + riboflavin [cytosol]. (No7), encoded by ACP7.
- pmet_HMR_6508 [cytosol] + 3.75342e-05 prot_Q8NFF5 [extracellular] => FAD [cytosol] + PPi [cytosol]. (No1), encoded by FLAD1.
- pmet_HMR_6508 [cytosol] + 3.75342e-05 prot_Q9Y5L5 [extracellular] => FAD [cytosol] + PPi [cytosol]. (No2), encoded by LENEP.
- 4.2735e-07 prot_O14638 [extracellular] + pmet_HMR_6509 [cytosol] => AMP [cytosol] + FMN [cytosol]. (No1), encoded by ENPP3.
- 4.2735e-07 prot_P22413 [extracellular] + pmet_HMR_6509 [cytosol] => AMP [cytosol] + FMN [cytosol]. (No2), encoded by ENPP1.
- 2.26943e-06 prot_Q16678 [extracellular] + pmet_HMR_4548 [cytosol] => hydroxide [cytosol] + melatonin [cytosol]. (No1), encoded by CYP1B1.
- 2.26943e-06 prot_P04798 [extracellular] + pmet_HMR_4548 [cytosol] => hydroxide [cytosol] + melatonin [cytosol]. (No2), encoded by CYP1A1.
- 2.26943e-06 prot_P05177 [extracellular] + pmet_HMR_4548 [cytosol] => hydroxide [cytosol] + melatonin [cytosol]. (No3), encoded by CYP1A2.
- 9.57854e-05 prot_P14902 [extracellular] + pmet_HMR_4550 [cytosol] => formyl-N-acetyl-5-methoxykynurenamine [cytosol]. (No1), encoded by IDO1.
- 2.12044e-05 prot_Q6ZQW0 [extracellular] + pmet_HMR_4550 [cytosol] => formyl-N-acetyl-5-methoxykynurenamine [cytosol]. (No2), encoded by IDO2.
- 1.49343e-05 prot_P27338 [extracellular] + pmet_HMR_4558 [cytosol] => 5-hydroxyindoleacetaldehyde [cytosol] + H2O2 [cytosol] + NH3 [cytosol]. (No1), encoded by MAOB.
- 1.49343e-05 prot_P21397 [extracellular] + pmet_HMR_4558 [cytosol] => 5-hydroxyindoleacetaldehyde [cytosol] + H2O2 [cytosol] + NH3 [cytosol]. (No2), encoded by MAOA.
- 7.93651e-05 prot_P51648 [extracellular] + pmet_HMR_4559 [cytosol] => 5-hydroxyindoleacetate [cytosol] + H+ [cytosol] + NADH [cytosol]. (No1), encoded by ALDH3A2.
- 7.93651e-05 prot_P05091 [extracellular] + pmet_HMR_4559 [cytosol] => 5-hydroxyindoleacetate [cytosol] + H+ [cytosol] + NADH [cytosol]. (No2), encoded by ALDH2.
- 7.93651e-05 prot_P30837 [extracellular] + pmet_HMR_4559 [cytosol] => 5-hydroxyindoleacetate [cytosol] + H+ [cytosol] + NADH [cytosol]. (No3), encoded by ALDH1B1.
- 7.93651e-05 prot_P49189 [extracellular] + pmet_HMR_4559 [cytosol] => 5-hydroxyindoleacetate [cytosol] + H+ [cytosol] + NADH [cytosol]. (No4), encoded by ALDH9A1.
- 7.93651e-05 prot_P49419 [extracellular] + pmet_HMR_4559 [cytosol] => 5-hydroxyindoleacetate [cytosol] + H+ [cytosol] + NADH [cytosol]. (No5), encoded by ALDH7A1.
- 0.00649773 prot_Q8IWW8 [extracellular] + pmet_HMR_4561 [cytosol] => 5-hydroxytryptophol [cytosol] + NADP+ [cytosol]. (No1), encoded by ADHFE1.
- 5.77741e-08 prot_P28332 [extracellular] + pmet_HMR_4561 [cytosol] => 5-hydroxytryptophol [cytosol] + NADP+ [cytosol]. (No2), encoded by ADH6.
- 5.77741e-08 prot_P07327 [extracellular] + pmet_HMR_4561 [cytosol] => 5-hydroxytryptophol [cytosol] + NADP+ [cytosol]. (No3), encoded by ADH1A.
- 5.77741e-08 prot_P40394 [extracellular] + pmet_HMR_4561 [cytosol] => 5-hydroxytryptophol [cytosol] + NADP+ [cytosol]. (No4), encoded by ADH7.
- 5.77741e-08 prot_P00325 [extracellular] + pmet_HMR_4561 [cytosol] => 5-hydroxytryptophol [cytosol] + NADP+ [cytosol]. (No5), encoded by ADH1B.
- 5.77741e-08 prot_P11766 [extracellular] + pmet_HMR_4561 [cytosol] => 5-hydroxytryptophol [cytosol] + NADP+ [cytosol]. (No6), encoded by ADH5.
- 5.77741e-08 prot_P00326 [extracellular] + pmet_HMR_4561 [cytosol] => 5-hydroxytryptophol [cytosol] + NADP+ [cytosol]. (No7), encoded by ADH1C.
- 0.000280584 prot_P21964 [extracellular] + pmet_HMR_4563 [cytosol] => 5-methoxytryptophol [cytosol] + SAH [cytosol]. (No1), encoded by COMT.
- 0.000280584 prot_Q8WZ04 [extracellular] + pmet_HMR_4563 [cytosol] => 5-methoxytryptophol [cytosol] + SAH [cytosol]. (No2), encoded by LRRC51.
- pmet_HMR_8615 [mitochondria] + 9.33393e-07 prot_Q96EY8 [extracellular] => cob(I)alamin [mitochondria] + triphosphate [mitochondria]. (No1), encoded by MMAB.
- pmet_HMR_8615 [mitochondria] + 2.13675e-06 prot_Q8IVH4 [extracellular] => cob(I)alamin [mitochondria] + triphosphate [mitochondria]. (No2), encoded by ENSG00000151611.
- 9.33393e-07 prot_Q96EY8 [extracellular] + pmet_HMR_8616 [mitochondria] => cobamide-coenzyme [mitochondria] + triphosphate [mitochondria]. (No1), encoded by MMAB.
- 2.13675e-06 prot_Q8IVH4 [extracellular] + pmet_HMR_8616 [mitochondria] => cobamide-coenzyme [mitochondria] + triphosphate [mitochondria]. (No2), encoded by ENSG00000151611.
- pmet_HMR_4064 [cytosol] + 0.000182749 prot_Q9Y3L3 [extracellular] => Pi [cytosol] + pyridoxal [cytosol]. (No1), encoded by SH3BP1.
- pmet_HMR_4064 [cytosol] + 0.000182749 prot_Q8TCD6 [extracellular] => Pi [cytosol] + pyridoxal [cytosol]. (No2), encoded by PHOSPHO2.
- pmet_HMR_4064 [cytosol] + 0.000182749 prot_Q8NBE8 [extracellular] => Pi [cytosol] + pyridoxal [cytosol]. (No3), encoded by ENSG00000213160.
- pmet_HMR_4064 [cytosol] + 0.000182749 prot_Q96GD0 [extracellular] => Pi [cytosol] + pyridoxal [cytosol]. (No4), encoded by PDXP.
- 0.000182749 prot_Q8TCD6 [extracellular] + pmet_HMR_8724 [cytosol] => Pi [cytosol] + pyridoxamine [cytosol]. (No1), encoded by PHOSPHO2.